Metabolic pathways - Methylorubrum extorquens AM1 (part 3 of 8)
KEGG pathway mea01100
Organism: Methylorubrum extorquens AM1 (Prokaryotes > Bacteria > Alphaproteobacteria > Methylorubrum)
Projected from a reference pathway through KEGG orthologs, so not all of it need apply to this organism.

## Lipoic acid biosynthesis, plants and bacteria, octanoyl-ACP => dihydrolipoyl-E2/H (module M00881, complete in this genome)
Step 2: [Lipoyl-carrier protein E2]-N6-octanoyl-L-lysine <=> Enzyme N6-(dihydrolipoyl)lysine. [Lipoyl-carrier protein E2]-N6-octanoyl-L-lysine + [Fe-S] cluster scaffold protein carrying a [4Fe-4S]2+ cluster + 2 S-Adenosyl-L-methionine + 2 Reduced [2Fe-2S] ferredoxin + 8 H+ <=> Enzyme N6-(dihydrolipoyl)lysine + [Fe-S] cluster scaffold protein + 2 Hydrogen sulfide + 4 Fe2+ + 2 L-Methionine + 2 5'-Deoxyadenosine + 2 Oxidized [2Fe-2S] ferredoxin (R12423, EC 2.8.1.8). Catalysed by lipoyl synthase: lipA (Mex_1p3000).
Step 3: From the substrate of step 1: Octanoyl-[acp] <=> [Glycine cleavage system H]-N6-octanoyl-L-lysine. Octanoyl-[acp] + Glycine cleavage system H <=> [Glycine cleavage system H]-N6-octanoyl-L-lysine + Acyl-carrier protein (R12428, EC 2.3.1.181). Catalysed by lipoyl(octanoyl) transferase: lipB.
Step 4: [Glycine cleavage system H]-N6-octanoyl-L-lysine <=> Dihydrolipoylprotein. [Glycine cleavage system H]-N6-octanoyl-L-lysine + [Fe-S] cluster scaffold protein carrying a [4Fe-4S]2+ cluster + 2 S-Adenosyl-L-methionine + 2 Reduced [2Fe-2S] ferredoxin + 8 H+ <=> Dihydrolipoylprotein + [Fe-S] cluster scaffold protein + 2 Hydrogen sulfide + 4 Fe2+ + 2 L-Methionine + 2 5'-Deoxyadenosine + 2 Oxidized [2Fe-2S] ferredoxin (R12424, EC 2.8.1.8). Catalysed by lipoyl synthase: lipA.

## Guanine ribonucleotide degradation, GMP => Urate (module M00959, complete in this genome)
Step 1: GMP <=> Guanosine. GMP + H2O <=> Guanosine + Orthophosphate (R01227, EC 3.1.3.5). Catalysed by 5'/3'-nucleotidase: surE; 5'-nucleotidase / UDP-sugar diphosphatase: Mex_1p1365.
Step 2: Guanosine <=> Guanine. Guanosine + Orthophosphate <=> Guanine + alpha-D-Ribose 1-phosphate (R02147, EC 2.4.2.1). Catalysed by purine-nucleoside phosphorylase: xapA; purine-nucleoside/S-methyl-5'-thioadenosine phosphorylase / adenosine deaminase: Mex_1p3089.
Step 3: Guanine <=> Xanthine. Guanine + H2O <=> Xanthine + Ammonia (R01676, EC 3.5.4.3). Catalysed by guanine deaminase: guaD (Mex_1p1653), guaD (Mex_1p3348).
Step 4: Xanthine <=> Urate. Reaction R02103 (Mex_1p0604, Mex_1p3016, Mex_1p3924, oxidoreductase, Mex_1p3923, Mex_1p0602, Mex_1p3014, Mex_1p3922), as in step 7 of module M00958.

## Serine biosynthesis, glycerate-3P => serine (module M00020, complete in this genome)
Step 1: 3-Phospho-D-glycerate <=> 3-Phosphonooxypyruvate. 3-Phospho-D-glycerate + NAD+ <=> 3-Phosphonooxypyruvate + NADH + H+ (R01513, EC 1.1.1.95). Catalysed by D-3-phosphoglycerate dehydrogenase / 2-oxoglutarate reductase: serA (Mex_1p0105), serA (Mex_1p0486).
Step 2: 3-Phosphonooxypyruvate <=> O-Phospho-L-serine. O-Phospho-L-serine + 2-Oxoglutarate <=> 3-Phosphonooxypyruvate + L-Glutamate (R04173, EC 2.6.1.52). Catalysed by phosphoserine aminotransferase: serC (Mex_1p0485).
Step 3: O-Phospho-L-serine <=> L-Serine. O-Phospho-L-serine + H2O <=> L-Serine + Orthophosphate (R00582, EC 3.1.3.3). Catalysed by phosphoserine phosphatase: Mex_1p2848.

## Proline biosynthesis, glutamate => proline (module M00015, complete in this genome)
Step 1: L-Glutamate <=> L-Glutamyl 5-phosphate. ATP + L-Glutamate <=> ADP + L-Glutamyl 5-phosphate (R00239, EC 2.7.2.11). Catalysed by glutamate 5-kinase: proB (Mex_1p3071).
Step 2: L-Glutamyl 5-phosphate <=> L-Glutamate 5-semialdehyde. L-Glutamate 5-semialdehyde + Orthophosphate + NADP+ <=> L-Glutamyl 5-phosphate + NADPH + H+ (R03313, EC 1.2.1.41). Catalysed by glutamate-5-semialdehyde dehydrogenase: proA (Mex_1p3072).
Step 3: L-Glutamate 5-semialdehyde <=> (S)-1-Pyrroline-5-carboxylate. L-Glutamate 5-semialdehyde <=> (S)-1-Pyrroline-5-carboxylate + H2O (R03314). Non-enzymatic.
Step 4: (S)-1-Pyrroline-5-carboxylate <=> L-Proline. L-Proline + NADP+ <=> (S)-1-Pyrroline-5-carboxylate + NADPH + H+ (R01251, EC 1.5.1.2). Catalysed by pyrroline-5-carboxylate reductase: proC (Mex_1p4140).

## Propanoyl-CoA metabolism, propanoyl-CoA => succinyl-CoA (module M00741, complete in this genome)
Step 1: Propanoyl-CoA <=> (S)-Methylmalonyl-CoA. ATP + Propanoyl-CoA + HCO3- <=> ADP + Orthophosphate + (S)-Methylmalonyl-CoA (R01859, EC 6.4.1.3). Catalysed by propionyl-CoA carboxylase alpha subunit: pccA (Mex_1p3203); propionyl-CoA carboxylase beta subunit: pccB (Mex_1p0172).
Step 2: (S)-Methylmalonyl-CoA <=> (R)-Methylmalonyl-CoA. (R)-Methylmalonyl-CoA <=> (S)-Methylmalonyl-CoA (R02765, EC 5.1.99.1). Catalysed by methylmalonyl-CoA/ethylmalonyl-CoA epimerase: epi (Mex_1p0839).
Step 3: (R)-Methylmalonyl-CoA <=> Succinyl-CoA (R00833, EC 5.4.99.2). Catalysed by methylmalonyl-CoA mutase: mcmB (Mex_1p2390), mcmA (Mex_1p5251).

## UDP-Glc biosynthesis, Glc => UDP-Glc (module M00549, complete in this genome)
Step 1: alpha-D-Glucose <=> alpha-D-Glucose 6-phosphate. ATP + alpha-D-Glucose <=> ADP + alpha-D-Glucose 6-phosphate (R01786, EC 2.7.1.2). Catalysed by glucokinase: Mex_1p4840.
Step 2: alpha-D-Glucose 6-phosphate <=> D-Glucose 1-phosphate. D-Glucose 1-phosphate <=> alpha-D-Glucose 6-phosphate (R00959, EC 5.4.2.2). Catalysed by phosphoglucomutase: pgm (Mex_1p3093); phosphomannomutase / phosphoglucomutase: Mex_1p4513.
Step 3: D-Glucose 1-phosphate <=> UDP-glucose. UTP + D-Glucose 1-phosphate <=> Diphosphate + UDP-glucose (R00289, EC 2.7.7.9). Catalysed by UTP--glucose-1-phosphate uridylyltransferase: galU (Mex_1p3486).

## Phosphatidylcholine (PC) biosynthesis, PE => PC (module M00091, complete in this genome)
Step 1: Phosphatidylethanolamine <=> Phosphatidyl-N-methylethanolamine. S-Adenosyl-L-methionine + Phosphatidylethanolamine <=> S-Adenosyl-L-homocysteine + Phosphatidyl-N-methylethanolamine (R02056, EC 2.1.1.17). Catalysed by phosphatidylethanolamine/phosphatidyl-N-methylethanolamine N-methyltransferase: pmtA (Mex_1p3166), Mex_1p4487.
Step 2: Phosphatidyl-N-methylethanolamine <=> Phosphatidyl-N-dimethylethanolamine. S-Adenosyl-L-methionine + Phosphatidyl-N-methylethanolamine <=> S-Adenosyl-L-homocysteine + Phosphatidyl-N-dimethylethanolamine (R03424, EC 2.1.1.71). Catalysed by phosphatidylethanolamine/phosphatidyl-N-methylethanolamine N-methyltransferase: pmtA, Mex_1p4487.
Step 3: Phosphatidyl-N-dimethylethanolamine <=> Phosphatidylcholine. S-Adenosyl-L-methionine + Phosphatidyl-N-dimethylethanolamine <=> S-Adenosyl-L-homocysteine + Phosphatidylcholine (R01320, EC 2.1.1.71). Catalysed by phosphatidylethanolamine/phosphatidyl-N-methylethanolamine N-methyltransferase: pmtA, Mex_1p4487.

## Phosphatidylethanolamine (PE) biosynthesis, PA => PS => PE (module M00093, complete in this genome)
Step 1: Phosphatidate <=> CDP-diacylglycerol. CTP + Phosphatidate <=> Diphosphate + CDP-diacylglycerol (R01799, EC 2.7.7.41). Catalysed by phosphatidate cytidylyltransferase: cdsA (Mex_1p2069).
Step 2: CDP-diacylglycerol <=> Phosphatidylserine. CDP-diacylglycerol + L-Serine <=> CMP + Phosphatidylserine (R01800, EC 2.7.8.8). Catalysed by CDP-diacylglycerol---serine O-phosphatidyltransferase: pssA (Mex_1p5192).
Step 3: Phosphatidylserine <=> Phosphatidylethanolamine. Phosphatidylserine <=> Phosphatidylethanolamine + CO2 (R02055, EC 4.1.1.65). Catalysed by phosphatidylserine decarboxylase: psd (Mex_1p5193).

## Arginine biosynthesis, ornithine => arginine (module M00844, complete in this genome)
Step 1: Carbamoyl phosphate + L-Ornithine <=> L-Citrulline. Carbamoyl phosphate + L-Ornithine <=> Orthophosphate + L-Citrulline (R01398, EC 2.1.3.3). Catalysed by ornithine carbamoyltransferase: argF (Mex_1p4465).
Step 2: L-Citrulline + L-Aspartate <=> N-(L-Arginino)succinate. ATP + L-Citrulline + L-Aspartate <=> AMP + Diphosphate + N-(L-Arginino)succinate (R01954, EC 6.3.4.5). Catalysed by argininosuccinate synthase: argG (Mex_1p2294).
Step 3: N-(L-Arginino)succinate <=> L-Arginine + Fumarate. N-(L-Arginino)succinate <=> Fumarate + L-Arginine (R01086, EC 4.3.2.1). Catalysed by argininosuccinate lyase: argH (Mex_1p3503).

## GDP-Man biosynthesis, Fru-6P => GDP-Man (module M01000, complete in this genome)
Step 1: D-Fructose 6-phosphate <=> D-Mannose 6-phosphate. D-Mannose 6-phosphate <=> D-Fructose 6-phosphate (R00772, EC 5.3.1.8). Catalysed by mannose-1-phosphate guanylyltransferase / mannose-6-phosphate isomerase: Mex_1p4523, algA (Mex_1p5250).
Step 2: D-Mannose 6-phosphate <=> D-Mannose 1-phosphate (R01818, EC 5.4.2.8). Catalysed by phosphomannomutase / phosphoglucomutase: Mex_1p4513.
Step 3: D-Mannose 1-phosphate <=> GDP-mannose. GTP + D-Mannose 1-phosphate <=> Diphosphate + GDP-mannose (R00885, EC 2.7.7.13). Catalysed by mannose-1-phosphate guanylyltransferase / mannose-6-phosphate isomerase: Mex_1p4523, algA.

## Cysteine biosynthesis, serine => cysteine (module M00021, complete in this genome)
Step 1: L-Serine <=> O-Acetyl-L-serine. L-Serine + Acetyl-CoA <=> O-Acetyl-L-serine + CoA (R00586, EC 2.3.1.30). Catalysed by serine O-acetyltransferase: cysE (Mex_1p0953), cysE (Mex_1p2100).
Step 2: O-Acetyl-L-serine + Hydrogen sulfide <=> L-Cysteine. O-Acetyl-L-serine + Hydrogen sulfide <=> L-Cysteine + Acetate (R00897, EC 2.5.1.47). Catalysed by cysteine synthase: cysK (Mex_1p0751), cysK (Mex_1p1278).

## Polyamine biosynthesis, arginine => ornithine => putrescine (module M00134, complete in this genome)
Step 1: L-Arginine <=> L-Ornithine. L-Arginine + H2O <=> L-Ornithine + Urea (R00551, EC 3.5.3.1). Catalysed by arginase: rocF (Mex_1p0363).
Step 2: L-Ornithine <=> Putrescine. L-Ornithine <=> Putrescine + CO2 (R00670, EC 4.1.1.17). Catalysed by ornithine decarboxylase: Mex_1p0770, Mex_1p2027.

## Glutathione biosynthesis, glutamate => glutathione (module M00118, complete in this genome)
Step 1: L-Glutamate <=> gamma-L-Glutamyl-L-cysteine. ATP + L-Glutamate + L-Cysteine <=> ADP + Orthophosphate + gamma-L-Glutamyl-L-cysteine (R00894, EC 6.3.2.2). Catalysed by glutamate---cysteine ligase: gshA (Mex_1p0671); glutamate---cysteine ligase / carboxylate-amine ligase: Mex_1p4435, Mex_1p5102.
Step 2: gamma-L-Glutamyl-L-cysteine <=> Glutathione. ATP + gamma-L-Glutamyl-L-cysteine + Glycine <=> ADP + Orthophosphate + Glutathione (R00497, EC 6.3.2.3). Catalysed by glutathione synthase: gshB (Mex_1p0712).

## CAM (Crassulacean acid metabolism), light (module M00169, complete in this genome)
Step 1: (S)-Malate <=> Pyruvate + CO2. (S)-Malate + NADP+ <=> Pyruvate + CO2 + NADPH + H+ (R00216, EC 1.1.1.40). Catalysed by malate dehydrogenase (oxaloacetate-decarboxylating)(NADP+): dme (Mex_1p0594).
Step 2: Pyruvate <=> Phosphoenolpyruvate. ATP + Pyruvate + Orthophosphate <=> AMP + Phosphoenolpyruvate + Diphosphate (R00206, EC 2.7.9.1). Catalysed by pyruvate, orthophosphate dikinase: ppdK (Mex_1p3097).

## Proline degradation, proline => glutamate (module M00970, complete in this genome)
Step 1: L-Proline <=> (S)-1-Pyrroline-5-carboxylate. L-Proline + Quinone <=> (S)-1-Pyrroline-5-carboxylate + Hydroquinone (R01253, EC 1.5.5.2). Catalysed by RHH-type transcriptional regulator, proline utilization regulon repressor / proline dehydrogenase / delta 1-pyrroline-5-carboxylate dehydrogenase: putA (Mex_1p0211).
Step 2: (S)-1-Pyrroline-5-carboxylate <=> L-Glutamate 5-semialdehyde. L-Glutamate 5-semialdehyde <=> (S)-1-Pyrroline-5-carboxylate + H2O (R03314). Non-enzymatic.
Step 3: L-Glutamate 5-semialdehyde <=> L-Glutamate. L-Glutamate 5-semialdehyde + NADP+ + H2O <=> L-Glutamate + NADPH + H+ (R13148, EC 1.2.1.88). Catalysed by RHH-type transcriptional regulator, proline utilization regulon repressor / proline dehydrogenase / delta 1-pyrroline-5-carboxylate dehydrogenase: putA.

## UDP-GlcA/GalA biosynthesis, UDP-Glc => UDP-GlcA => UDP-GalA (module M00999, complete in this genome)
Step 1: UDP-glucose <=> UDP-glucuronate. UDP-glucose + H2O + 2 NAD+ <=> UDP-glucuronate + 2 NADH + 2 H+ (R00286, EC 1.1.1.22). Catalysed by UDPglucose 6-dehydrogenase: ugdH (Mex_1p1822), ugdH (Mex_1p3235).
Step 2: UDP-glucuronate <=> UDP-D-galacturonate (R01385, EC 5.1.3.6). Catalysed by UDP-glucuronate 4-epimerase: lspL (Mex_1p3234).

## beta-Oxidation (module M00087, partly present)
Step 1: Palmitoyl-CoA <=> trans-Hexadec-2-enoyl-CoA. Palmitoyl-CoA + FAD <=> trans-Hexadec-2-enoyl-CoA + FADH2 (R01279, EC 1.3.8.7). Catalysed by acyl-CoA dehydrogenase: acd (Mex_1p5048).
Step 2: trans-Hexadec-2-enoyl-CoA <=> (S)-3-Hydroxyhexadecanoyl-CoA. (S)-3-Hydroxyhexadecanoyl-CoA <=> trans-Hexadec-2-enoyl-CoA + H2O (R04738, EC 4.2.1.17). Catalysed by 3-hydroxyacyl-CoA dehydrogenase / enoyl-CoA hydratase / 3-hydroxybutyryl-CoA epimerase: Mex_1p3452.
Step 3: (S)-3-Hydroxyhexadecanoyl-CoA <=> 3-Oxopalmitoyl-CoA. (S)-3-Hydroxyhexadecanoyl-CoA + NAD+ <=> 3-Oxopalmitoyl-CoA + NADH + H+ (R04737, EC 1.1.1.35). Catalysed by 3-hydroxyacyl-CoA dehydrogenase / enoyl-CoA hydratase / 3-hydroxybutyryl-CoA epimerase: Mex_1p3452.
Step 4: 3-Oxopalmitoyl-CoA <=> Tetradecanoyl-CoA + Acetyl-CoA. Reaction R03991. No gene is listed for this step.
Step 5: Tetradecanoyl-CoA <=> trans-Tetradec-2-enoyl-CoA. Tetradecanoyl-CoA + FAD <=> trans-Tetradec-2-enoyl-CoA + FADH2 (R03990, EC 1.3.8.7). Catalysed by acyl-CoA dehydrogenase: acd.
Step 6: trans-Tetradec-2-enoyl-CoA <=> (S)-3-Hydroxytetradecanoyl-CoA. (S)-3-Hydroxytetradecanoyl-CoA <=> trans-Tetradec-2-enoyl-CoA + H2O (R04740, EC 4.2.1.17). Catalysed by 3-hydroxyacyl-CoA dehydrogenase / enoyl-CoA hydratase / 3-hydroxybutyryl-CoA epimerase: Mex_1p3452.
Step 7: (S)-3-Hydroxytetradecanoyl-CoA <=> 3-Oxotetradecanoyl-CoA. (S)-3-Hydroxytetradecanoyl-CoA + NAD+ <=> 3-Oxotetradecanoyl-CoA + NADH (R04739, EC 1.1.1.35). Catalysed by 3-hydroxyacyl-CoA dehydrogenase / enoyl-CoA hydratase / 3-hydroxybutyryl-CoA epimerase: Mex_1p3452.
Step 8: 3-Oxotetradecanoyl-CoA <=> Lauroyl-CoA + Acetyl-CoA. Reaction R03858. No gene is listed for this step.
Step 9: Lauroyl-CoA <=> 2-trans-Dodecenoyl-CoA. Lauroyl-CoA + FAD <=> 2-trans-Dodecenoyl-CoA + FADH2 (R03857, EC 1.3.8.7). Catalysed by acyl-CoA dehydrogenase: acd.
Step 10: 2-trans-Dodecenoyl-CoA <=> (S)-3-Hydroxydodecanoyl-CoA. (S)-3-Hydroxydodecanoyl-CoA <=> 2-trans-Dodecenoyl-CoA + H2O (R04170, EC 4.2.1.17). Catalysed by 3-hydroxyacyl-CoA dehydrogenase / enoyl-CoA hydratase / 3-hydroxybutyryl-CoA epimerase: Mex_1p3452.
Step 11: (S)-3-Hydroxydodecanoyl-CoA <=> 3-Oxododecanoyl-CoA. (S)-3-Hydroxydodecanoyl-CoA + NAD+ <=> 3-Oxododecanoyl-CoA + NADH + H+ (R04741, EC 1.1.1.35). Catalysed by 3-hydroxyacyl-CoA dehydrogenase / enoyl-CoA hydratase / 3-hydroxybutyryl-CoA epimerase: Mex_1p3452.
Step 12: 3-Oxododecanoyl-CoA <=> Decanoyl-CoA + Acetyl-CoA. Reaction R04742. No gene is listed for this step.
Step 13: Decanoyl-CoA <=> trans-Dec-2-enoyl-CoA. Decanoyl-CoA + FAD <=> trans-Dec-2-enoyl-CoA + FADH2 (R04754, EC 1.3.8.7). Catalysed by acyl-CoA dehydrogenase: acd.
Step 14: trans-Dec-2-enoyl-CoA <=> (S)-Hydroxydecanoyl-CoA. (S)-Hydroxydecanoyl-CoA <=> trans-Dec-2-enoyl-CoA + H2O (R04744, EC 4.2.1.17). Catalysed by 3-hydroxyacyl-CoA dehydrogenase / enoyl-CoA hydratase / 3-hydroxybutyryl-CoA epimerase: Mex_1p3452.
Step 15: (S)-Hydroxydecanoyl-CoA <=> 3-Oxodecanoyl-CoA. Reaction R04743. No gene is listed for this step.
Step 16: 3-Oxodecanoyl-CoA <=> Octanoyl-CoA + Acetyl-CoA. Reaction R03778. No gene is listed for this step.
Step 17: Octanoyl-CoA <=> trans-Oct-2-enoyl-CoA. Octanoyl-CoA + FAD <=> trans-Oct-2-enoyl-CoA + FADH2 (R03777, EC 1.3.8.7). Catalysed by acyl-CoA dehydrogenase: acd.
Step 18: trans-Oct-2-enoyl-CoA <=> (S)-3-Hydroxyoctanoyl-CoA. (S)-3-Hydroxyoctanoyl-CoA <=> trans-Oct-2-enoyl-CoA + H2O (R04746, EC 4.2.1.17). Catalysed by 3-hydroxyacyl-CoA dehydrogenase / enoyl-CoA hydratase / 3-hydroxybutyryl-CoA epimerase: Mex_1p3452.
Step 19: (S)-3-Hydroxyoctanoyl-CoA <=> 3-Oxooctanoyl-CoA. (S)-3-Hydroxyoctanoyl-CoA + NAD+ <=> 3-Oxooctanoyl-CoA + NADH + H+ (R04745, EC 1.1.1.35). Catalysed by 3-hydroxyacyl-CoA dehydrogenase / enoyl-CoA hydratase / 3-hydroxybutyryl-CoA epimerase: Mex_1p3452.
Step 20: 3-Oxooctanoyl-CoA <=> Hexanoyl-CoA + Acetyl-CoA. Reaction R04747. No gene is listed for this step.
Step 21: Hexanoyl-CoA <=> trans-Hex-2-enoyl-CoA. Hexanoyl-CoA + FAD <=> trans-Hex-2-enoyl-CoA + FADH2 (R04751, EC 1.3.8.7). Catalysed by acyl-CoA dehydrogenase: acd.
Step 22: trans-Hex-2-enoyl-CoA <=> (S)-Hydroxyhexanoyl-CoA. (S)-Hydroxyhexanoyl-CoA <=> trans-Hex-2-enoyl-CoA + H2O (R04749, EC 4.2.1.17). Catalysed by 3-hydroxyacyl-CoA dehydrogenase / enoyl-CoA hydratase / 3-hydroxybutyryl-CoA epimerase: Mex_1p3452.
Step 23: (S)-Hydroxyhexanoyl-CoA <=> 3-Oxohexanoyl-CoA. (S)-Hydroxyhexanoyl-CoA + NAD+ <=> 3-Oxohexanoyl-CoA + NADH + H+ (R04748, EC 1.1.1.35). Catalysed by 3-hydroxyacyl-CoA dehydrogenase / enoyl-CoA hydratase / 3-hydroxybutyryl-CoA epimerase: Mex_1p3452.
Step 24: 3-Oxohexanoyl-CoA <=> Butanoyl-CoA + Acetyl-CoA. Acetyl-CoA + Butanoyl-CoA <=> CoA + 3-Oxohexanoyl-CoA (R01177, EC 2.3.1.9). Catalysed by acetyl-CoA C-acetyltransferase: Mex_1p3455, phaA (Mex_1p3700).
Step 25: Butanoyl-CoA <=> Crotonoyl-CoA. Butanoyl-CoA + FAD <=> FADH2 + Crotonoyl-CoA (R01175, EC 1.3.8.7). Catalysed by acyl-CoA dehydrogenase: acd.
Step 26: Crotonoyl-CoA <=> (S)-3-Hydroxybutanoyl-CoA. (S)-3-Hydroxybutanoyl-CoA <=> Crotonoyl-CoA + H2O (R03026, EC 4.2.1.17). Catalysed by 3-hydroxyacyl-CoA dehydrogenase / enoyl-CoA hydratase / 3-hydroxybutyryl-CoA epimerase: Mex_1p3452.
Step 27: (S)-3-Hydroxybutanoyl-CoA <=> Acetoacetyl-CoA. (S)-3-Hydroxybutanoyl-CoA + NAD+ <=> Acetoacetyl-CoA + NADH + H+ (R01975, EC 1.1.1.35). Catalysed by 3-hydroxyacyl-CoA dehydrogenase / enoyl-CoA hydratase / 3-hydroxybutyryl-CoA epimerase: Mex_1p3452.
Step 28: Acetoacetyl-CoA <=> Acetyl-CoA. 2 Acetyl-CoA <=> CoA + Acetoacetyl-CoA (R00238, EC 2.3.1.9). Catalysed by acetyl-CoA C-acetyltransferase: Mex_1p3455, phaA.

## Ethylmalonyl pathway (module M00373, partly present)
Step 1: Acetyl-CoA <=> Acetoacetyl-CoA. Reaction R00238 (Mex_1p3455, phaA), as in step 28 of module M00087.
Step 2: Acetoacetyl-CoA <=> (R)-3-Hydroxybutanoyl-CoA. (R)-3-Hydroxybutanoyl-CoA + NADP+ <=> Acetoacetyl-CoA + NADPH + H+ (R01977, EC 1.1.1.36). Catalysed by acetoacetyl-CoA reductase: phaB (Mex_1p3701).
Step 3: (R)-3-Hydroxybutanoyl-CoA <=> Crotonoyl-CoA. (R)-3-Hydroxybutanoyl-CoA <=> Crotonoyl-CoA + H2O (R03027, EC 4.2.1.55). Catalysed by 3-hydroxybutyryl-CoA dehydratase: croR (Mex_1p3675).
Step 4: Crotonoyl-CoA <=> (2S)-Ethylmalonyl-CoA. (2S)-Ethylmalonyl-CoA + NADP+ <=> Crotonoyl-CoA + CO2 + NADPH + H+ (R09291, EC 1.3.1.85). Catalysed by crotonyl-CoA carboxylase/reductase: ccr (Mex_1p0178).
Step 5: (2S)-Ethylmalonyl-CoA <=> (2R)-Ethylmalonyl-CoA (R09979, EC 5.1.99.1). Catalysed by methylmalonyl-CoA/ethylmalonyl-CoA epimerase: epi.
Step 6: (2R)-Ethylmalonyl-CoA <=> (2S)-Methylsuccinyl-CoA (R09292, EC 5.4.99.63). Catalysed by ethylmalonyl-CoA mutase: ecm (Mex_1p0180).
Step 7: (2S)-Methylsuccinyl-CoA <=> 2-Methylfumaryl-CoA. (2S)-Methylsuccinyl-CoA + Electron-transferring flavoprotein <=> 2-Methylfumaryl-CoA + Reduced electron-transferring flavoprotein (R09293, EC 1.3.8.12). Catalysed by (2S)-methylsuccinyl-CoA dehydrogenase: ibd2 (Mex_1p2223).
Step 8: 2-Methylfumaryl-CoA <=> L-erythro-3-Methylmalyl-CoA. L-erythro-3-Methylmalyl-CoA <=> 2-Methylfumaryl-CoA + H2O (R05076, EC 4.2.1.148). Catalysed by 2-methylfumaryl-CoA hydratase: meaC (Mex_1p4153).
Step 9: L-erythro-3-Methylmalyl-CoA <=> Propanoyl-CoA + Glyoxylate. Propanoyl-CoA + Glyoxylate <=> L-erythro-3-Methylmalyl-CoA (R00934, EC 4.1.3.24). Catalysed by malyl-CoA/(S)-citramalyl-CoA lyase: mcl, Mex_1p4295.
Step 10: Glyoxylate <=> L-Malyl-CoA. Reaction R00473 (mcl, Mex_1p4295), as in step 9 of module M00346.
Step 11: L-Malyl-CoA <=> (S)-Malate. Reaction R10612. No gene is listed for this step.
Step 12: From the product of step 9: Propanoyl-CoA <=> (S)-Methylmalonyl-CoA. Reaction R01859 (pccA, pccB), as in step 1 of module M00741.
Step 13: (S)-Methylmalonyl-CoA <=> (R)-Methylmalonyl-CoA. Reaction R02765 (epi), as in step 2 of module M00741.
Step 14: (R)-Methylmalonyl-CoA <=> Succinyl-CoA. Reaction R00833 (mcmB, mcmA), as in step 3 of module M00741.

## Reductive pentose phosphate cycle (Calvin cycle) (module M00165, partly present)
Step 1: CO2 + D-Ribulose 1,5-bisphosphate <=> 3-Phospho-D-glycerate. Reaction R00024. No gene is listed for this step.
Step 2: 3-Phospho-D-glycerate <=> 3-Phospho-D-glyceroyl phosphate. Reaction R01512 (pgk), as in step 4 of module M00003.
Step 3: 3-Phospho-D-glyceroyl phosphate <=> D-Glyceraldehyde 3-phosphate. Reaction R01061 (gapA), as in step 5 of module M00003.
Step 4: D-Glyceraldehyde 3-phosphate <=> Glycerone phosphate. Reaction R01015 (tpiA), as in step 6 of module M00003.
Step 5: D-Glyceraldehyde 3-phosphate + Glycerone phosphate <=> D-Fructose 1,6-bisphosphate. Reaction R01068 (cbbA), as in step 7 of module M00003.
Step 6: D-Fructose 1,6-bisphosphate <=> D-Fructose 6-phosphate. Reaction R00762 (cbbF, glpX), as in step 8 of module M00003.
Step 7: D-Fructose 6-phosphate + D-Glyceraldehyde 3-phosphate <=> D-Erythrose 4-phosphate + D-Xylulose 5-phosphate. Reaction R01067 (tkt, Mex_1p2078, Mex_1p2079), as in step 8 of module M00004.
Step 8: D-Erythrose 4-phosphate + Glycerone phosphate <=> Sedoheptulose 1,7-bisphosphate. Sedoheptulose 1,7-bisphosphate <=> Glycerone phosphate + D-Erythrose 4-phosphate (R01829, EC 4.1.2.13). Catalysed by fructose-bisphosphate aldolase, class II: cbbA.
Step 9: From the product of step 7: D-Erythrose 4-phosphate + D-Fructose 6-phosphate <=> Sedoheptulose 7-phosphate + D-Glyceraldehyde 3-phosphate. Reaction R08575 (Mex_1p1862, Mex_1p4950), as in step 7 of module M00004.
Step 10: From the product of step 8: Sedoheptulose 1,7-bisphosphate <=> Sedoheptulose 7-phosphate. Sedoheptulose 1,7-bisphosphate + H2O <=> Sedoheptulose 7-phosphate + Orthophosphate (R01845, EC 3.1.3.11, 3.1.3.37). Catalysed by fructose-1,6-bisphosphatase II / sedoheptulose-1,7-bisphosphatase: glpX.
Step 11: Sedoheptulose 7-phosphate + D-Glyceraldehyde 3-phosphate <=> D-Ribose 5-phosphate + D-Xylulose 5-phosphate. Reaction R01641 (tkt, Mex_1p2078, Mex_1p2079), as in step 6 of module M00004.
Step 12: D-Ribose 5-phosphate <=> D-Ribulose 5-phosphate. Reaction R01056 (rpiA), as in step 5 of module M00004.
Step 13: From the product of step 11: D-Xylulose 5-phosphate <=> D-Ribulose 5-phosphate. Reaction R01529 (rpe), as in step 4 of module M00004.
Step 14: D-Ribulose 5-phosphate <=> D-Ribulose 1,5-bisphosphate. ATP + D-Ribulose 5-phosphate <=> ADP + D-Ribulose 1,5-bisphosphate (R01523, EC 2.7.1.19). Catalysed by phosphoribulokinase: prk (Mex_1p0758).

## 3-Hydroxypropionate bi-cycle (module M00376, partly present)
Step 1: Acetyl-CoA <=> Malonyl-CoA. Reaction R00742 (accC, accA, accD, accB), as in step 1 of module M00082.
Step 2: Malonyl-CoA <=> 3-Oxopropanoate. Reaction R00740. No gene is listed for this step.
Step 3: 3-Oxopropanoate <=> 3-Hydroxypropanoate. Reaction R09289. No gene is listed for this step.
Step 4: 3-Hydroxypropanoate <=> 3-Hydroxypropionyl-CoA. Reaction R09286. No gene is listed for this step.
Step 5: 3-Hydroxypropionyl-CoA <=> Propenoyl-CoA. 3-Hydroxypropionyl-CoA <=> Propenoyl-CoA + H2O (R03045, EC 4.2.1.17). Catalysed by 3-hydroxyacyl-CoA dehydrogenase / enoyl-CoA hydratase / 3-hydroxybutyryl-CoA epimerase: Mex_1p3452.
Step 6: Propenoyl-CoA <=> Propanoyl-CoA. Propanoyl-CoA + NADP+ <=> Propenoyl-CoA + NADPH + H+ (R00919, EC 1.3.1.-). Catalysed by acrylyl-CoA reductase (NADPH): Mex_1p4251.
Step 7: Propanoyl-CoA <=> (S)-Methylmalonyl-CoA. Reaction R01859 (pccA, pccB), as in step 1 of module M00741.
Step 8: (S)-Methylmalonyl-CoA <=> (R)-Methylmalonyl-CoA. Reaction R02765 (epi), as in step 2 of module M00741.
Step 9: (R)-Methylmalonyl-CoA <=> Succinyl-CoA. Reaction R00833 (mcmB, mcmA), as in step 3 of module M00741.
Step 10: Succinyl-CoA <=> Succinate. Reaction R00406. No gene is listed for this step.
Step 11: Succinate <=> Fumarate. Reaction R02164 (sdhA_B, sdhB, sdhC, sdhD), as in step 8 of module M00009.
Step 12: Fumarate <=> (S)-Malate. Reaction R01082 (fumC), as in step 9 of module M00009.
Step 13: (S)-Malate <=> L-Malyl-CoA. Reaction R00406. No gene is listed for this step.
Step 14: L-Malyl-CoA <=> Acetyl-CoA + Glyoxylate. Reaction R00473 (mcl, Mex_1p4295), as in step 9 of module M00346.
Step 15: From the product of step 6: Propanoyl-CoA <=> L-erythro-3-Methylmalyl-CoA. Reaction R00934 (mcl, Mex_1p4295), as in step 9 of module M00373.
Step 16: L-erythro-3-Methylmalyl-CoA <=> 2-Methylfumaryl-CoA. Reaction R05076 (meaC), as in step 8 of module M00373.
Step 17: 2-Methylfumaryl-CoA <=> 3-Methylfumaryl-CoA. Reaction R09283. No gene is listed for this step.
Step 18: 3-Methylfumaryl-CoA <=> (3S)-Citramalyl-CoA. Reaction R09282. No gene is listed for this step.
Step 19: (3S)-Citramalyl-CoA <=> Acetyl-CoA + Pyruvate (R00237, EC 4.1.3.25). Catalysed by malyl-CoA/(S)-citramalyl-CoA lyase: mcl, Mex_1p4295.

## Tetrahydrofolate biosynthesis, GTP => THF (module M00126, partly present)
Step 1: GTP <=> Formamidopyrimidine nucleoside triphosphate. Reaction R00428 (folE), as in step 1 of module M00988.
Step 2: Formamidopyrimidine nucleoside triphosphate <=> 2,5-Diaminopyrimidine nucleoside triphosphate. Reaction R05046 (folE), as in step 2 of module M00988.
Step 3: 2,5-Diaminopyrimidine nucleoside triphosphate <=> 2,5-Diamino-6-(5'-triphosphoryl-3',4'-trihydroxy-2'-oxopentyl)-amino-4-oxopyrimidine. Reaction R05048 (folE), as in step 3 of module M00988.
Step 4: 2,5-Diamino-6-(5'-triphosphoryl-3',4'-trihydroxy-2'-oxopentyl)-amino-4-oxopyrimidine <=> 7,8-Dihydroneopterin 3'-triphosphate. Reaction R04639 (folE), as in step 4 of module M00988.
Step 5: 7,8-Dihydroneopterin 3'-triphosphate <=> Dihydroneopterin phosphate. Reaction R04638. No gene is listed for this step.
Step 6: Dihydroneopterin phosphate <=> 7,8-Dihydroneopterin. Reaction R04621. No gene is listed for this step.
Step 7: 7,8-Dihydroneopterin <=> 6-(Hydroxymethyl)-7,8-dihydropterin. 7,8-Dihydroneopterin <=> Glycolaldehyde + 6-(Hydroxymethyl)-7,8-dihydropterin (R03504, EC 4.1.2.25). Catalysed by 7,8-dihydroneopterin aldolase/epimerase/oxygenase: folB (Mex_1p1744).
Step 8: 6-(Hydroxymethyl)-7,8-dihydropterin <=> 6-Hydroxymethyl-7,8-dihydropterin diphosphate. ATP + 6-(Hydroxymethyl)-7,8-dihydropterin <=> AMP + 6-Hydroxymethyl-7,8-dihydropterin diphosphate (R03503, EC 2.7.6.3). Catalysed by 2-amino-4-hydroxy-6-hydroxymethyldihydropteridine diphosphokinase: folK (Mex_1p1743).
Step 9: From the product of step 7: 6-(Hydroxymethyl)-7,8-dihydropterin <=> Dihydropteroate. 6-(Hydroxymethyl)-7,8-dihydropterin + 4-Aminobenzoate <=> Dihydropteroate + H2O (R03066, EC 2.5.1.15). Catalysed by dihydropteroate synthase: folP (Mex_1p1745).
Step 10: From the product of step 8: 6-Hydroxymethyl-7,8-dihydropterin diphosphate <=> Dihydropteroate. 6-Hydroxymethyl-7,8-dihydropterin diphosphate + 4-Aminobenzoate <=> Diphosphate + Dihydropteroate (R03067, EC 2.5.1.15). Catalysed by dihydropteroate synthase: folP.
Step 11: Dihydropteroate <=> Dihydrofolate. ATP + Dihydropteroate + L-Glutamate <=> ADP + Orthophosphate + Dihydrofolate (R02237, EC 6.3.2.12, 6.3.2.17). Catalysed by dihydrofolate synthase / folylpolyglutamate synthase: folC (Mex_1p4888).
Step 12: Dihydrofolate <=> Tetrahydrofolate. Tetrahydrofolate + NAD+ <=> Dihydrofolate + NADH + H+ (R00936, EC 1.5.1.3). Catalysed by dihydrofolate reductase: dfrA (Mex_1p2852). Alternatively: Tetrahydrofolate + NADP+ <=> Dihydrofolate + NADPH + H+ (R00939, EC 1.5.1.3). Catalysed by dihydrofolate reductase: dfrA.

## Cobalamin biosynthesis, aerobic, uroporphyrinogen III => precorrin 2 => cobyrinate a,c-diamide (module M00925, partly present)
Step 1: Uroporphyrinogen III <=> Precorrin 2. 2 S-Adenosyl-L-methionine + Uroporphyrinogen III <=> 2 S-Adenosyl-L-homocysteine + Precorrin 2 (R03194, EC 2.1.1.107). Catalysed by uroporphyrin-III C-methyltransferase / precorrin-2 dehydrogenase / sirohydrochlorin ferrochelatase: cysG (Mex_1p3434).
Step 2: Precorrin 2 <=> Precorrin 3A. S-Adenosyl-L-methionine + Precorrin 2 <=> S-Adenosyl-L-homocysteine + Precorrin 3A + H+ (R03948, EC 2.1.1.130). Catalysed by precorrin-2/cobalt-factor-2 C20-methyltransferase: cobI (Mex_1p1325).
Step 3: Precorrin 3A <=> Precorrin 3B. Precorrin 3A + Oxygen + NADH + H+ <=> Precorrin 3B + NAD+ + H2O (R05217, EC 1.14.13.83). Catalysed by precorrin-3B synthase: cobG (Mex_1p1327).
Step 4: Precorrin 3B <=> Precorrin 4. S-Adenosyl-L-methionine + Precorrin 3B <=> S-Adenosyl-L-homocysteine + Precorrin 4 (R05180, EC 2.1.1.131). Catalysed by precorrin-3B C17-methyltransferase / cobalt-factor III methyltransferase: cobJ (Mex_1p1324).
Step 5: Precorrin 4 <=> Precorrin 5. S-Adenosyl-L-methionine + Precorrin 4 <=> S-Adenosyl-L-homocysteine + Precorrin 5 (R05181, EC 2.1.1.133). Catalysed by precorrin-4/cobalt-precorrin-4 C11-methyltransferase: cobM (Mex_1p0804).
Step 6: Precorrin 5 <=> Precorrin 6X. Precorrin 6X + Acetate + S-Adenosyl-L-homocysteine <=> Precorrin 5 + S-Adenosyl-L-methionine + H2O (R05219, EC 2.1.1.152). Catalysed by precorrin-6A synthase: cobF (Mex_1p3613).
Step 7: Precorrin 6X <=> Precorrin 6Y. Precorrin 6Y + NADP+ <=> Precorrin 6X + NADPH + H+ (R05150, EC 1.3.1.54). Catalysed by precorrin-6A/cobalt-precorrin-6A reductase: cobK (Mex_1p5173).
Step 8: Precorrin 6Y <=> Precorrin 8X. 2 S-Adenosyl-L-methionine + Precorrin 6Y <=> 2 S-Adenosyl-L-homocysteine + Precorrin 8X + CO2 (R05149, EC 2.1.1.132). Catalysed by precorrin-6B C5,15-methyltransferase / cobalt-precorrin-6B C5,C15-methyltransferase: cobL (Mex_1p0799).
Step 9: Precorrin 8X <=> Hydrogenobyrinate (R05177, EC 5.4.99.61). Catalysed by precorrin-8X/cobalt-precorrin-8 methylmutase: cobH (Mex_1p1326).
Step 10: Hydrogenobyrinate <=> Hydrogenobyrinate a,c diamide. Hydrogenobyrinate + 2 L-Glutamine + 2 ATP + 2 H2O <=> Hydrogenobyrinate a,c diamide + 2 Orthophosphate + 2 L-Glutamate + 2 ADP (R05224, EC 6.3.5.9). Catalysed by cobyrinic acid a,c-diamide synthase: cobB (Mex_1p0805).
Step 11: Hydrogenobyrinate a,c diamide <=> Cob(II)yrinate a,c diamide. Hydrogenobyrinate a,c diamide + Cobalt ion + ATP + H2O <=> Cob(II)yrinate a,c diamide + Orthophosphate + ADP + H+ (R05227, EC 6.6.1.2). Catalysed by cobaltochelatase CobN: Mex_1p1328; cobaltochelatase CobS: cobS (Mex_1p3441); cobaltochelatase CobT: cobT (Mex_1p3440).

## Cobalamin biosynthesis, anaerobic, uroporphyrinogen III => sirohydrochlorin => cobyrinate a,c-diamide (module M00924, partly present)
Step 1: Uroporphyrinogen III <=> Precorrin 2. Reaction R03194 (cysG), as in step 1 of module M00925.
Step 2: Precorrin 2 <=> Sirohydrochlorin. Precorrin 2 + NAD+ <=> Sirohydrochlorin + NADH + H+ (R03947, EC 1.3.1.76). Catalysed by uroporphyrin-III C-methyltransferase / precorrin-2 dehydrogenase / sirohydrochlorin ferrochelatase: cysG.
Step 3: Sirohydrochlorin <=> Cobalt-sirohydrochlorin. Reaction R05807. No gene is listed for this step.
Step 4: Cobalt-sirohydrochlorin <=> Cobalt-factor III. Cobalt-sirohydrochlorin + S-Adenosyl-L-methionine <=> Cobalt-factor III + S-Adenosyl-L-homocysteine (R05808, EC 2.1.1.151). Catalysed by precorrin-2/cobalt-factor-2 C20-methyltransferase: cobI.
Step 5: Cobalt-factor III <=> Cobalt-precorrin 4. S-Adenosyl-L-methionine + Cobalt-factor III + Reduced acceptor <=> S-Adenosyl-L-homocysteine + Cobalt-precorrin 4 + Acceptor (R11580, EC 2.1.1.272). Catalysed by precorrin-3B C17-methyltransferase / cobalt-factor III methyltransferase: cobJ.
Step 6: Cobalt-precorrin 4 <=> Cobalt-precorrin 5A. Cobalt-precorrin 4 + S-Adenosyl-L-methionine <=> Cobalt-precorrin 5A + S-Adenosyl-L-homocysteine (R05810, EC 2.1.1.271). Catalysed by precorrin-4/cobalt-precorrin-4 C11-methyltransferase: cobM.
Step 7: Cobalt-precorrin 5A <=> Cobalt-precorrin 5B. Cobalt-precorrin 5A + H2O <=> Cobalt-precorrin 5B + Acetaldehyde (R07772, EC 3.7.1.12). Catalysed by cobalt-precorrin 5A hydrolase: Mex_1p0800.
Step 8: Cobalt-precorrin 5B <=> Cobalt-precorrin 6. Reaction R07773. No gene is listed for this step.
Step 9: Cobalt-precorrin 6 <=> Cobalt-dihydro-precorrin 6. Cobalt-precorrin 6 + NADH + H+ <=> Cobalt-dihydro-precorrin 6 + NAD+ (R05812, EC 1.3.1.106). Catalysed by precorrin-6A/cobalt-precorrin-6A reductase: cobK.
Step 10: Cobalt-dihydro-precorrin 6 <=> Cobalt-precorrin 7. Cobalt-dihydro-precorrin 6 + S-Adenosyl-L-methionine <=> Cobalt-precorrin 7 + S-Adenosyl-L-homocysteine + CO2 (R07774, EC 2.1.1.196). Catalysed by precorrin-6B C5,15-methyltransferase / cobalt-precorrin-6B C5,C15-methyltransferase: cobL.
Step 11: Cobalt-precorrin 7 <=> Cobalt-precorrin 8. Cobalt-precorrin 7 + S-Adenosyl-L-methionine <=> Cobalt-precorrin 8 + S-Adenosyl-L-homocysteine (R07775, EC 2.1.1.289). Catalysed by precorrin-6B C5,15-methyltransferase / cobalt-precorrin-6B C5,C15-methyltransferase: cobL.
